KBase model GCF_000007765.1: D-Glutamine and D-glutamate metabolism
Organism: Coxiella burnetii RSA 493
3 reactions and 3 genes.
The model file names no subsystems; reactions are grouped by the subsystem or pathway that their identifiers have in BiGG, VMH, KEGG or MetaCyc, so a group may be only a fragment of its pathway.

reaction | equation | compartment | EC | gene rule | PMID
rxn02286_c0: UDP-N-acetylmuramate:L-alanine ligase (ADP-forming) | ATP + L-Alanine + UDP-MurNAc => ADP + Phosphate + H+ + UDP-N-acetylmuramoyl-L-alanine | cytosol | 6.3.2.8 | murC | -
rxn02008_c0: UDP-N-acetylmuramoyl-L-alanine:D-glutamate ligase(ADP-forming) | ATP + D-Glutamate + UDP-N-acetylmuramoyl-L-alanine => ADP + Phosphate + H+ + UDP-N-acetylmuramoyl-L-alanyl-D-glutamate | cytosol | 6.3.2.9 | murD | -
rxn00193_c0: glutamate racemase | L-Glutamate <=> D-Glutamate | cytosol | 5.1.1.3 | murI | -